Aminosugars metabolism in an organism or community that the file does not name
Subsystem of AspWSBS2006 (maureencarey/paradigm), a genome-scale metabolic model of an organism or community that the file does not name. It holds 3 reactions and 3 genes.
The model file names no subsystems; reactions are grouped by the subsystem or pathway that their identifiers have in BiGG, VMH, KEGG or MetaCyc, so a group may be only a fragment of its pathway.

reaction | equation | compartment | EC | gene rule | PMID
UAG4E: UDP N acetylglucosamine 4 epimerase | UDP-N-acetyl-D-glucosamine → UDP N acetyl D galactosamine | cytosol | 5.1.3.2, 5.1.3.7 | A8A55_0662-t41_1-p1 | -
ACGAM6PS: N acetylglucosamine 6 phosphate synthase | Acetyl-CoA + D-Glucosamine 6-phosphate → N-Acetyl-D-glucosamine 6-phosphate + CoA + H+ | cytosol | 2.3.1.4 | A8A55_0515-t41_1-p1 | -
ACGAMPM: Phosphoacetylglucosamine mutase | N-Acetyl-D-glucosamine 6-phosphate → N-Acetyl-D-glucosamine 1-phosphate | cytosol | 5.4.2.3 | A8A55_0762-t41_1-p1 | -